Starch and sucrose metabolism - Stenotrophomonas sp. ASS1
KEGG pathway stes00500
Organism: Stenotrophomonas sp. ASS1 (Prokaryotes > Bacteria > other Gammaproteobacteria > Stenotrophomonas)
Derived from the reference map by orthology, which does not show that the pathway is active here.
Class: Metabolism > Carbohydrate metabolism

[Reactions]
D-Glucose 1-phosphate => UDP-glucose. UTP + D-Glucose 1-phosphate <=> Diphosphate + UDP-glucose (R00289, EC 2.7.7.9). Catalysed by UTP--glucose-1-phosphate uridylyltransferase: galU (MG068_08825).
D-Glucose 1-phosphate <=> D-Glucose 6-phosphate (R08639, EC 5.4.2.2). Catalysed by phosphomannomutase / phosphoglucomutase: MG068_01420, MG068_02595.
D-Glucose => D-Glucose 6-phosphate. ATP + D-Glucose <=> ADP + D-Glucose 6-phosphate (R00299, EC 2.7.1.2). Catalysed by glucokinase: MG068_07830, MG068_09445, MG068_17740.
D-Glucose 6-phosphate <=> D-Fructose 6-phosphate (R00771, EC 5.3.1.9). Catalysed by glucose-6-phosphate isomerase: MG068_07775.
UDP-glucose + D-Glucose 6-phosphate => alpha,alpha'-Trehalose 6-phosphate. UDP-glucose + alpha-D-Glucose 6-phosphate <=> UDP + alpha,alpha'-Trehalose 6-phosphate (R02737, EC 2.4.1.15). Catalysed by trehalose 6-phosphate synthase: otsA (MG068_16290).
alpha,alpha'-Trehalose 6-phosphate => alpha,alpha-Trehalose. alpha,alpha'-Trehalose 6-phosphate + H2O <=> alpha,alpha-Trehalose + Orthophosphate (R02778, EC 3.1.3.12). Catalysed by trehalose 6-phosphate phosphatase: otsB (MG068_16280).
Cellobiose => D-Glucose. Cellobiose + H2O <=> 2 D-Glucose (R00306, EC 3.2.1.21). Catalysed by beta-glucosidase: MG068_01685, MG068_12405.
Cellodextrin => Cellobiose + D-Glucose. Cellodextrin + (n-2) H2O <=> (n-2) D-Glucose + Cellobiose (R02887, EC 3.2.1.21). Catalysed by beta-glucosidase: MG068_01685, MG068_12405.
Maltose => D-Glucose. Maltose + H2O <=> 2 D-Glucose (R00028, EC 3.2.1.20). Catalysed by alpha-glucosidase: MG068_05065, MG068_05075, MG068_19800.
Sucrose => D-Glucose + D-Fructose. Sucrose + H2O <=> D-Fructose + D-Glucose (R00801, EC 3.2.1.20). Catalysed by alpha-glucosidase: MG068_05065, MG068_05075, MG068_19800.
D-Fructose => D-Fructose 6-phosphate. ATP + D-Fructose <=> ADP + D-Fructose 6-phosphate (R00760, EC 2.7.1.4). Catalysed by fructokinase: MG068_09505.
beta-D-Glucoside => D-Glucose. beta-D-Glucoside + H2O <=> D-Glucose + ROH (R03527, EC 3.2.1.21). Catalysed by beta-glucosidase: MG068_01685, MG068_12405.

[Compounds on the reference map, across all species]
UDP-glucose; D-Glucose; D-Fructose 6-phosphate; Sucrose; D-Glucose 6-phosphate; D-Fructose; D-Glucose 1-phosphate; Cellobiose; Maltose; Isomaltose; Starch; Dextran; GDP-glucose; ADP-glucose; CDP-glucose; beta-D-Glucose 1-phosphate; alpha,alpha'-Trehalose 6-phosphate; Amylose; Dextrin; Cellulose; beta-D-Glucoside; 1,3-beta-D-Glucan; Cyclomaltodextrin; alpha,alpha-Trehalose; alpha-D-Glucose 1,6-bisphosphate; Levanbiose; Cellodextrin; Maltodextrin; Sucrose 6'-phosphate; Maltose 6'-phosphate; (2,1-beta-D-Fructosyl)n; 6-Phospho-beta-D-glucosyl-(1,4)-D-glucose; 3-Ketosucrose; Levan; 1-alpha-D-[(1->4)-alpha-D-Glucosyl](n-1)-alpha-D-glucopyranoside; Sucrose 6-phosphate; alpha-Maltose 1-phosphate

[Related pathways]
Glycolysis / Gluconeogenesis; Amino sugar and nucleotide sugar metabolism
